Glycine, serine and threonine metabolism in Lactobacillus crispatus
Subsystem of Lactobacillus crispatus strain UMNLC16 (Tjmoutinho/Lactobacillus), a genome-scale metabolic model of Lactobacillus crispatus. It holds 17 reactions and 16 genes.
The model file names no subsystems; reactions are grouped by the subsystem or pathway that their identifiers have in BiGG, VMH, KEGG or MetaCyc, so a group may be only a fragment of its pathway.

1. ATP:L-aspartate 4-phosphotransferase, EC 2.7.2.4
   ATP + L-Aspartate <-> ADP + 4-Phospho-L-aspartate  (cytosol)
   Genes: 47770__SBML_DOTQSBML_DOT__peg_._1618 or 47770__SBML_DOTQSBML_DOT__peg_._444

2. L-Aspartate-4-semialdehyde:NADP+ oxidoreductase (phosphorylating), EC 1.2.1.11
   NADPH + H+ + 4-Phospho-L-aspartate -> NADP + Phosphate + L-Aspartate4-semialdehyde  (cytosol)
   Genes: 47770__SBML_DOTQSBML_DOT__peg_._437 or 47770__SBML_DOTQSBML_DOT__peg_._437

3. L-Homoserine:NAD+ oxidoreductase, EC 1.1.1.3
   NAD + L-Homoserine <-> NADH + H+ + L-Aspartate4-semialdehyde  (cytosol)
   Genes: 47770__SBML_DOTQSBML_DOT__peg_._1616 or 47770__SBML_DOTQSBML_DOT__peg_._1616

4. L-Homoserine:NADP+ oxidoreductase, EC 1.1.1.3
   NADP + L-Homoserine <-> NADPH + H+ + L-Aspartate4-semialdehyde  (cytosol)
   Genes: 47770__SBML_DOTQSBML_DOT__peg_._1616 or 47770__SBML_DOTQSBML_DOT__peg_._1616

5. ATP:(R)-glycerate 3-phosphotransferase, EC 2.7.1.31
   ATP + Glycerate <-> ADP + H+ + 3-Phosphoglycerate  (cytosol)
   Genes: 47770__SBML_DOTQSBML_DOT__peg_._1232 or 47770__SBML_DOTQSBML_DOT__peg_._1820

6. 3-Phospho-D-glycerate:NAD+ 2-oxidoreductase, EC 1.1.1.95
   NAD + 3-Phosphoglycerate <-> NADH + H+ + 3-Phosphonooxypyruvate  (cytosol)
   Genes: 47770__SBML_DOTQSBML_DOT__peg_._257 or 47770__SBML_DOTQSBML_DOT__peg_._260

7. 5,10-Methylenetetrahydrofolate:glycine hydroxymethyltransferase, EC 2.1.2.1
   H2O + Glycine + 5-10-Methylenetetrahydrofolate <-> L-Serine + Tetrahydrofolate  (cytosol)
   Genes: 47770__SBML_DOTQSBML_DOT__peg_._167

8. L-serine ammonia-lyase, EC 4.2.1.13, 4.3.1.17, 4.3.1.19
   L-Serine -> NH3 + Pyruvate  (cytosol)
   Genes: 47770__SBML_DOTQSBML_DOT__peg_._955 and 47770__SBML_DOTQSBML_DOT__peg_._956

9. D-Glycerate:NADP+ 2-oxidoreductase, EC 1.1.1.79, 1.1.1.81
   NADP + Glycerate <-> NADPH + H+ + Hydroxypyruvate  (cytosol)
   Genes: 47770__SBML_DOTQSBML_DOT__peg_._1725 or 47770__SBML_DOTQSBML_DOT__peg_._1725

10. D-Glycerate:NAD+ 2-oxidoreductase, EC 1.1.1.26, 1.1.1.29, 1.1.1.81
   NAD + Glycerate <-> NADH + H+ + Hydroxypyruvate  (cytosol)
   Genes: 47770__SBML_DOTQSBML_DOT__peg_._1725 or 47770__SBML_DOTQSBML_DOT__peg_._1725 or 47770__SBML_DOTQSBML_DOT__peg_._1725

11. ATP:L-homoserine O-phosphotransferase, EC 2.7.1.39
   ATP + L-Homoserine <-> ADP + H+ + O-Phospho-L-homoserine  (cytosol)
   Genes: 47770__SBML_DOTQSBML_DOT__peg_._1615

12. O-phospho-L-homoserine phosphate-lyase (adding water;L-threonine-forming), EC 4.2.3.1, 4.2.99.2
   H2O + O-Phospho-L-homoserine -> Phosphate + L-Threonine  (cytosol)
   Genes: 47770__SBML_DOTQSBML_DOT__peg_._1617

13. L-Arginine:glycine amidinotransferase, EC 2.1.4.1
   Glycine + L-Arginine <-> Ornithine + Glycocyamine  (cytosol)
   Genes: 47770__SBML_DOTQSBML_DOT__peg_._626

14. rxn12191, EC 1.1.1.-, 1.1.1.1
   NADP + Choline <-> NADPH + H+ + Betaine aldehyde  (cytosol)
   Genes: 47770__SBML_DOTQSBML_DOT__peg_._1265

15. choline dehydrogenase, EC 1.1.1.1
   NAD + Choline <-> NADH + H+ + Betaine aldehyde  (cytosol)
   Genes: 47770__SBML_DOTQSBML_DOT__peg_._1265

16. (R)-1-Aminopropan-2-ol:NAD+ oxidoreductase, EC 1.1.1.75
   NAD + 1-Aminopropan-2-ol -> NADH + H+ + Aminoacetone  (cytosol)

17. Aminoacetone:oxygen oxidoreductase(deaminating)(flavin-containing), EC 1.4.3.21, 1.4.3.4
   H2O + O2 + Aminoacetone -> NH3 + H2O2 + 2-Oxopropanal  (cytosol)